# Aminobenzoate degradation - Streptococcus equi subsp. zooepidemicus ATCC 35246
KEGG pathway sezo00627
Organism: Streptococcus equi subsp. zooepidemicus ATCC 35246 (Prokaryotes > Bacteria > Bacilli > Streptococcus)
Projected from a reference pathway through KEGG orthologs, so not all of it need apply to this organism.
Class: Metabolism > Xenobiotics biodegradation and metabolism

Reactions:
Benzoyl phosphate => Benzoate. Benzoyl phosphate + H2O <=> Benzoate + Orthophosphate (R01421, EC 3.6.1.7). Catalysed by acylphosphatase: acyP (SeseC_02207).
Benzamide => Benzoate. Benzamide + H2O <=> Benzoate + Ammonia (R05590, EC 3.5.1.4). Catalysed by amidase: amiE (SeseC_01512).
3-Hydroxy-5-oxohexanoate => 3-Hydroxy-5-oxohexanoyl-CoA. 3-Hydroxy-5-oxohexanoate + Acetyl-CoA <=> 3-Hydroxy-5-oxohexanoyl-CoA + Acetate (R07832, EC 2.8.3.8). Catalysed by acetate CoA/acetoacetate CoA-transferase alpha subunit: atoD (SeseC_01933); acetate CoA/acetoacetate CoA-transferase beta subunit: scoB (SeseC_01932).
